Tropane, piperidine and pyridine alkaloid biosynthesis in Helicobacter pylori 83
Subsystem of Path2Models BMID000000142628, a genome-scale metabolic model of Helicobacter pylori 83. It holds 2 reactions and 1 gene.
The model assigns no subsystems; reactions are grouped by the KEGG pathway of their KEGG reaction, so a group may be only a fragment of its pathway. Arrows are two-way because the pipeline did not curate directions.

1. L-Phenylalanine:2-oxoglutarate aminotransferase, EC 2.6.1.1, 2.6.1.24, 2.6.1.42, 2.6.1.5, 2.6.1.57, 2.6.1.58, 2.6.1.60, 2.6.1.7, 2.6.1.9
   2-oxoglutarate + L-phenylalanine <-> keto-phenylpyruvate + L-glutamate  (intracellular)
   Genes: HMPREF0462_0731

2. L-phenylalanine:pyruvate aminotransferase, EC 2.6.1.58
   pyruvate + L-phenylalanine <-> keto-phenylpyruvate + L-alanine zwitterion  (intracellular)
   Genes: HMPREF0462_0731